Fatty acid biosynthesis in Staphylococcus aureus subsp. aureus 11819-97
Subsystem of Path2Models BMID000000142212, a genome-scale metabolic model of Staphylococcus aureus subsp. aureus 11819-97. It holds 43 reactions and 14 genes.
The model assigns no subsystems; reactions are grouped by the KEGG pathway of their KEGG reaction, so a group may be only a fragment of its pathway. Arrows are two-way because the pipeline did not curate directions.

1. R07765, EC 1.3.1.93
   H(+) + NADH(2-) + (2E)-Octadecenoyl-[acp] <=> Octadecanoyl-[acyl-carrier protein] + NAD(+)  (intracellular)
   Genes: MS7_0966
   KEGG R07765

2. Hexadecanoyl-[acyl-carrier protein]:malonyl-CoA C-acyltransferase(decarboxylating, oxoacyl- and enoyl-reducing), EC 1.3.1.9, 2.3.1.86
   H(+) + NADH(2-) + trans-Hexadec-2-enoyl-[acp] <=> NAD(+) + palmitoyl-[acyl-carrier protein]  (intracellular)
   Genes: MS7_0966
   KEGG R04969

3. R07762, EC 2.3.1.179, 2.3.1.199, 2.3.1.41
   CO(2) + 3-Oxostearoyl-[acp] + holo-[acyl-carrier protein] <=> carboxyacetyl-[acyl-carrier protein] + palmitoyl-[acyl-carrier protein]  (intracellular)
   Genes: MS7_0939
   KEGG R07762

4. Hexadecanoyl-[acyl-carrier protein:malonyl-CoA C-acyltransferase(decarboxylating, oxoacyl- and enoyl-reducing and thioester-hydrolysing), EC 1.3.1.10, 2.3.1.85
   H(+) + trans-Hexadec-2-enoyl-[acp] + NADPH <=> NADP(+) + palmitoyl-[acyl-carrier protein]  (intracellular)
   Genes: MS7_0966
   KEGG R04970

5. R07763, EC 1.1.1.100
   H(+) + 3-Oxostearoyl-[acp] + NADPH <=> 3-Hydroxyoctadecanoyl-[acp] + NADP(+)  (intracellular)
   Genes: MS7_1189 or MS7_1238
   KEGG R07763

6. R07764, EC 4.2.1.134
   H2O + (2E)-Octadecenoyl-[acp] <=> 3-Hydroxyoctadecanoyl-[acp]  (intracellular)
   Genes: MS7_2115
   KEGG R07764

7. (3R)-3-Hydroxypalmitoyl-[acyl-carrier-protein]:NADP+ oxidoreductase, EC 1.1.1.100, 2.3.1.85, 2.3.1.86
   H(+) + 3-oxopalmitoyl-[acyl-carrier protein] + NADPH <=> (3R)-3-Hydroxypalmitoyl-[acyl-carrier protein] + NADP(+)  (intracellular)
   Genes: MS7_1189 or MS7_1238
   KEGG R04543

8. (3R)-3-Hydroxypalmitoyl-[acyl-carrier-protein] hydro-lyase, EC 2.3.1.85, 2.3.1.86, 4.2.1.59, 4.2.1.61
   H2O + trans-Hexadec-2-enoyl-[acp] <=> (3R)-3-Hydroxypalmitoyl-[acyl-carrier protein]  (intracellular)
   Genes: MS7_2115
   KEGG R04544

9. (3R)-3-Hydroxytetradecanoyl-[acyl-carrier-protein]:NADP+ oxidoreductase, EC 1.1.1.100, 2.3.1.85, 2.3.1.86
   H(+) + 3-Oxotetradecanoyl-[acp] + NADPH <=> (3R)-3-Hydroxytetradecanoyl-[acyl-carrier protein] + NADP(+)  (intracellular)
   Genes: MS7_1189 or MS7_1238
   KEGG R04566

10. (3R)-3-Hydroxypalmitoyl-[acyl-carrier-protein] hydro-lyase, EC 2.3.1.85, 2.3.1.86, 4.2.1.59, 4.2.1.61
   H2O + trans-Tetradec-2-enoyl-[acp] <=> (3R)-3-Hydroxytetradecanoyl-[acyl-carrier protein]  (intracellular)
   Genes: MS7_2115
   KEGG R04568

11. (3R)-3-Hydroxydodecanoyl-[acyl-carrier-protein]:NADP+ oxidoreductase, EC 1.1.1.100, 2.3.1.85, 2.3.1.86
   H(+) + 3-Oxododecanoyl-[acp] + NADPH <=> (R)-3-Hydroxydodecanoyl-[acp] + NADP(+)  (intracellular)
   Genes: MS7_1189 or MS7_1238
   KEGG R04964

12. (3R)-3-Hydroxybutanoyl-[acyl-carrier-protein] hydro-lyase, EC 2.3.1.85, 2.3.1.86, 4.2.1.58, 4.2.1.59, 4.2.1.60, 4.2.1.61
   H2O + trans-Dodec-2-enoyl-[acp] <=> (R)-3-Hydroxydodecanoyl-[acp]  (intracellular)
   Genes: MS7_2115
   KEGG R04965

13. (3R)-3-Hydroxydecanoyl-[acyl-carrier-protein]:NADP+ oxidoreductase, EC 1.1.1.100, 2.3.1.85, 2.3.1.86
   H(+) + 3-Oxodecanoyl-[acp] + NADPH <=> (3R)-3-Hydroxydecanoyl-[acyl-carrier protein] + NADP(+)  (intracellular)
   Genes: MS7_1189 or MS7_1238
   KEGG R04534

14. (3R)-3-Hydroxybutanoyl-[acyl-carrier-protein] hydro-lyase, EC 2.3.1.85, 2.3.1.86, 4.2.1.58, 4.2.1.59, 4.2.1.60, 4.2.1.61
   H2O + trans-Dec-2-enoyl-[acp] <=> (3R)-3-Hydroxydecanoyl-[acyl-carrier protein]  (intracellular)
   Genes: MS7_2115
   KEGG R04535

15. (3R)-3-Hydroxyoctanoyl-[acyl-carrier-protein]:NADP+ oxidoreductase, EC 1.1.1.100, 2.3.1.85, 2.3.1.86
   H(+) + 3-Oxooctanoyl-[acp] + NADPH <=> (3R)-3-Hydroxyoctanoyl-[acyl-carrier protein] + NADP(+)  (intracellular)
   Genes: MS7_1189 or MS7_1238
   KEGG R04536

16. (3R)-3-Hydroxybutanoyl-[acyl-carrier-protein] hydro-lyase, EC 2.3.1.85, 2.3.1.86, 4.2.1.58, 4.2.1.59, 4.2.1.61
   H2O + trans-Oct-2-enoyl-[acp] <=> (3R)-3-Hydroxyoctanoyl-[acyl-carrier protein]  (intracellular)
   Genes: MS7_2115
   KEGG R04537

17. (3R)-3-Hydroxyhexanoyl-[acyl-carrier-protein]:NADP+ oxidoreductase, EC 1.1.1.100, 2.3.1.85, 2.3.1.86
   H(+) + 3-Oxohexanoyl-[acp] + NADPH <=> (R)-3-Hydroxyhexanoyl-[acp] + NADP(+)  (intracellular)
   Genes: MS7_1189 or MS7_1238
   KEGG R04953

18. (3R)-3-Hydroxybutanoyl-[acyl-carrier-protein] hydro-lyase, EC 2.3.1.85, 2.3.1.86, 4.2.1.58, 4.2.1.59
   H2O + trans-Hex-2-enoyl-[acp] <=> (R)-3-Hydroxyhexanoyl-[acp]  (intracellular)
   Genes: MS7_2115
   KEGG R04954

19. (3R)-3-Hydroxybutanoyl-[acyl-carrier protein]:NADP+ oxidoreductase, EC 1.1.1.100, 2.3.1.85, 2.3.1.86
   H(+) + acetoacetyl-[acyl-carrier protein] + NADPH <=> NADP(+) + (3R)-3-Hydroxybutanoyl-[acyl-carrier protein]  (intracellular)
   Genes: MS7_1189 or MS7_1238
   KEGG R04533

20. (3R)-3-Hydroxybutanoyl-[acyl-carrier-protein] hydro-lyase, EC 4.2.1.58, 4.2.1.59
   H2O + But-2-enoyl-[acyl-carrier protein] <=> (3R)-3-Hydroxybutanoyl-[acyl-carrier protein]  (intracellular)
   Genes: MS7_2115
   KEGG R04428

21. Tetradecanoyl-[acyl-carrier protein]:malonyl-CoA C-acyltransferase(decarboxylating, oxoacyl- and enoyl-reducing and thioester-hydrolysing), EC 1.3.1.10, 2.3.1.85
   H(+) + trans-Tetradec-2-enoyl-[acp] + NADPH <=> NADP(+) + myristoyl-[acyl-carrier protein]  (intracellular)
   Genes: MS7_0966
   KEGG R04967

22. Tetradecanoyl-[acyl-carrier protein]:malonyl-[acyl-carrier-protein] C-acyltransferase (decarboxylating), EC 2.3.1.179, 2.3.1.180, 2.3.1.41, 2.3.1.85, 2.3.1.86
   CO(2) + 3-oxopalmitoyl-[acyl-carrier protein] + holo-[acyl-carrier protein] <=> carboxyacetyl-[acyl-carrier protein] + myristoyl-[acyl-carrier protein]  (intracellular)
   Genes: MS7_0939
   KEGG R04968

23. Acyl-[acyl-carrier-protein]:malonyl-[acyl-carrier-protein] C-acyltransferase (decarboxylating), EC 2.3.1.179, 2.3.1.180, 2.3.1.41, 2.3.1.85, 2.3.1.86
   acetyl-[acyl-carrier protein] + carboxyacetyl-[acyl-carrier protein] <=> acetoacetyl-[acyl-carrier protein] + CO(2) + holo-[acyl-carrier protein]  (intracellular)
   Genes: MS7_0938 or MS7_0939
   KEGG R04355

24. acetyl-CoA:[acyl-carrier-protein] S-acetyltransferase, EC 2.3.1.179, 2.3.1.180, 2.3.1.38, 2.3.1.41, 2.3.1.85, 2.3.1.86
   CoA + acetyl-[acyl-carrier protein] <=> acetyl-CoA(4-) + holo-[acyl-carrier protein]  (intracellular)
   Genes: MS7_0938
   KEGG R01624

25. dodecanoyl-[acyl-carrier-protein]:malonyl-[acyl-carrier-protein] C-acyltransferase (decarboxylating), EC 2.3.1.179, 2.3.1.180, 2.3.1.41, 2.3.1.85, 2.3.1.86
   CO(2) + 3-Oxotetradecanoyl-[acp] + holo-[acyl-carrier protein] <=> carboxyacetyl-[acyl-carrier protein] + a dodecanoyl-[acp]  (intracellular)
   Genes: MS7_0939
   KEGG R04726

26. Dodecanoyl-[acyl-carrier protein]:malonyl-CoA C-acyltransferase(decarboxylating, oxoacyl- and enoyl-reducing), EC 1.3.1.9, 2.3.1.86
   H(+) + NADH(2-) + trans-Dodec-2-enoyl-[acp] <=> a dodecanoyl-[acp] + NAD(+)  (intracellular)
   Genes: MS7_0966
   KEGG R04724

27. Dodecanoyl-[acyl-carrier protein]: malonyl-CoA C-acyltransferase(decarboxylating, oxoacyl- and enoyl-reducing and thioester-hydrolysing), EC 1.3.1.10, 2.3.1.85
   H(+) + trans-Dodec-2-enoyl-[acp] + NADPH <=> NADP(+) + a dodecanoyl-[acp]  (intracellular)
   Genes: MS7_0966
   KEGG R04725

28. Decanoyl-[acyl-carrier protein]:malonyl-CoA C-acyltransferase(decarboxylating, oxoacyl- and enoyl-reducing and thioester-hydrolysing), EC 1.3.1.10, 2.3.1.85
   H(+) + trans-Dec-2-enoyl-[acp] + NADPH <=> decanoyl-[acyl-carrier protein] + NADP(+)  (intracellular)
   Genes: MS7_0966
   KEGG R04962

29. Decanoyl-[acyl-carrier protein]:malonyl-[acyl-carrier-protein] C-acyltransferase (decarboxylating), EC 2.3.1.179, 2.3.1.180, 2.3.1.41, 2.3.1.85, 2.3.1.86
   CO(2) + 3-Oxododecanoyl-[acp] + holo-[acyl-carrier protein] <=> decanoyl-[acyl-carrier protein] + carboxyacetyl-[acyl-carrier protein]  (intracellular)
   Genes: MS7_0939
   KEGG R04963

30. Decanoyl-[acyl-carrier protein]:malonyl-CoA C-acyltransferase(decarboxylating, oxoacyl- and enoyl-reducing), EC 1.3.1.9, 2.3.1.86
   H(+) + NADH(2-) + trans-Dec-2-enoyl-[acp] <=> decanoyl-[acyl-carrier protein] + NAD(+)  (intracellular)
   Genes: MS7_0966
   KEGG R04961

31. Tetradecanoyl-[acyl-carrier protein]:malonyl-CoA C-acyltransferase(decarboxylating, oxoacyl- and enoyl-reducing), EC 1.3.1.9, 2.3.1.86
   H(+) + NADH(2-) + trans-Tetradec-2-enoyl-[acp] <=> myristoyl-[acyl-carrier protein] + NAD(+)  (intracellular)
   Genes: MS7_0966
   KEGG R04966

32. Octanoyl-[acyl-carrier protein]:malonyl-CoA C-acyltransferase(decarboxylating, oxoacyl- and enoyl-reducing), EC 1.3.1.9, 2.3.1.86
   H(+) + NADH(2-) + trans-Oct-2-enoyl-[acp] <=> NAD(+) + octanoyl-[acyl-carrier protein]  (intracellular)
   Genes: MS7_0966
   KEGG R04958

33. Hexanoyl-[acyl-carrier protein]:malonyl-CoA C-acyltransferase(decarboxylating, oxoacyl- and enoyl-reducing), EC 1.3.1.9, 2.3.1.86
   H(+) + NADH(2-) + trans-Hex-2-enoyl-[acp] <=> Hexanoyl-[acp] + NAD(+)  (intracellular)
   Genes: MS7_0966
   KEGG R04955

34. hexanoyl-[acyl-carrier protein]:malonyl-[acyl-carrier-protein] C-acyltransferase (decarboxylating), EC 2.3.1.179, 2.3.1.180, 2.3.1.41, 2.3.1.85, 2.3.1.86
   CO(2) + 3-Oxooctanoyl-[acp] + holo-[acyl-carrier protein] <=> carboxyacetyl-[acyl-carrier protein] + Hexanoyl-[acp]  (intracellular)
   Genes: MS7_0939
   KEGG R04957

35. Hexanoyl-[acyl-carrier protein]:oxoacyl- and enoyl-reducing and thioester-hydrolysing), EC 1.3.1.10, 2.3.1.85
   H(+) + trans-Hex-2-enoyl-[acp] + NADPH <=> Hexanoyl-[acp] + NADP(+)  (intracellular)
   Genes: MS7_0966
   KEGG R04956

36. Octanoyl-[acyl-carrier protein]:malonyl-CoA C-acyltransferase(decarboxylating, oxoacyl- and enoyl-reducing and thioester-hydrolysing), EC 1.3.1.10, 2.3.1.85
   H(+) + trans-Oct-2-enoyl-[acp] + NADPH <=> NADP(+) + octanoyl-[acyl-carrier protein]  (intracellular)
   Genes: MS7_0966
   KEGG R04959

37. Butyryl-[acyl-carrier protein]:malonyl-CoA C-acyltransferase(decarboxylating, oxoacyl- and enoyl-reducing and thioester-hydrolysing), EC 1.3.1.10
   H(+) + But-2-enoyl-[acyl-carrier protein] + NADPH <=> Butyryl-[acp] + NADP(+)  (intracellular)
   Genes: MS7_0966
   KEGG R04430

38. butyryl-[acyl-carrier protein]:malonyl-[acyl-carrier-protein] C-acyltransferase (decarboxylating), EC 2.3.1.179, 2.3.1.180, 2.3.1.41, 2.3.1.85, 2.3.1.86
   CO(2) + 3-Oxohexanoyl-[acp] + holo-[acyl-carrier protein] <=> carboxyacetyl-[acyl-carrier protein] + Butyryl-[acp]  (intracellular)
   Genes: MS7_0939
   KEGG R04952

39. Butyryl-[acyl-carrier protein]:malonyl-CoA C-acyltransferase(decarboxylating, oxoacyl- and enoyl-reducing), EC 1.3.1.9, 2.3.1.86
   H(+) + NADH(2-) + But-2-enoyl-[acyl-carrier protein] <=> Butyryl-[acp] + NAD(+)  (intracellular)
   Genes: MS7_0966
   KEGG R04429

40. Octanoyl-[acyl-carrier protein]:malonyl-[acyl-carrier-protein] C-acyltransferase (decarboxylating), EC 2.3.1.179, 2.3.1.180, 2.3.1.41, 2.3.1.85, 2.3.1.86
   CO(2) + 3-Oxodecanoyl-[acp] + holo-[acyl-carrier protein] <=> carboxyacetyl-[acyl-carrier protein] + octanoyl-[acyl-carrier protein]  (intracellular)
   Genes: MS7_0939
   KEGG R04960

41. Malonyl-CoA:[acyl-carrier-protein] S-malonyltransferase, EC 2.3.1.0, 2.3.1.39, 2.3.1.85, 2.3.1.86
   CoA + carboxyacetyl-[acyl-carrier protein] <=> malonyl-CoA(5-) + holo-[acyl-carrier protein]  (intracellular)
   Genes: MS7_1188
   KEGG R01626

42. Acetyl-CoA:carbon-dioxide ligase (ADP-forming), EC 6.4.1.2
   H(+) + malonyl-CoA(5-) + ADP + phosphate <=> acetyl-CoA(4-) + ATP + bicarbonate  (intracellular)
   Genes: MS7_1544 or MS7_1545 or MS7_1622 or MS7_1623 or MS7_1706 or MS7_1707
   KEGG R00742

43. Palmitate:CoA ligase (AMP-forming), EC 6.2.1.12, 6.2.1.3
   diphosphate(3-) + AMP + palmitoyl-CoA <=> palmitate + CoA + ATP  (intracellular)
   Genes: MS7_0220
   KEGG R01280